# Sulfur cycle - Brucella suis ATCC 23445
KEGG pathway bmt01320
Organism: Brucella suis ATCC 23445 (Prokaryotes > Bacteria > Alphaproteobacteria > Brucella)
Projected from a reference pathway through KEGG orthologs, so not all of it need apply to this organism.
Class: Pathway map

Sulfur is one of the six most common chemical elements CHNOPS that constitute living organisms. This map shows a biogeochemical cycle of sulfur compounds and how different microorganisms are responsible for chemical transformations under different environments including atmospheric, hydrospheric and lithospheric environments. Details of chemical reactions and responsible enzymes are shown in map00920 for Sulfur metabolism. Here chemical transformations are represented by KEGG modules, including sulfur reduction from elemental sulfur to hydrogen sulfide by sulfur-reducing bacteria and archaea, sulfide oxidation from hydrogen sulfide to elemental sulfur by sulfur-oxidizing phototrophs, sulfur oxidataion from thiosulfate to sulfate by sulfur-oxidizing chemotrophs, dissimilatory sulfate reduction by sulfate-reducing bacteria and archaea, and assimilatory sulfate reduction by both prokaryotes and eukaryotes excluding animals.

Assimilatory sulfate reduction, sulfate => H2S (module M00176, complete in this genome)
1. Sulfate => Adenylyl sulfate. ATP + Sulfate <=> Diphosphate + Adenylyl sulfate (R00529, EC 2.7.7.4). Catalysed by bifunctional enzyme CysN/CysC: cysN (BSUIS_A0194); sulfate adenylyltransferase subunit 2: cysD (BSUIS_A0193).
2. Adenylyl sulfate => 3'-Phosphoadenylyl sulfate. ATP + Adenylyl sulfate <=> ADP + 3'-Phosphoadenylyl sulfate (R00509, EC 2.7.1.25). Catalysed by bifunctional enzyme CysN/CysC: cysN.
3. 3'-Phosphoadenylyl sulfate => Sulfite. Thioredoxin + 3'-Phosphoadenylyl sulfate <=> Thioredoxin disulfide + Sulfite + Adenosine 3',5'-bisphosphate (R02021, EC 1.8.4.8). Catalysed by phosphoadenosine phosphosulfate reductase: cysH (BSUIS_A0183).
4. Sulfite => Hydrogen sulfide. Hydrogen sulfide + 3 NADP+ + 3 H2O <=> Sulfite + 3 NADPH + 3 H+ (R00858, EC 1.8.1.2). Catalysed by sulfite reductase (NADPH) flavoprotein alpha-component: BSUIS_B0239; sulfite reductase (NADPH) hemoprotein beta-component: BSUIS_A0182.

Further reactions
Thiosulfate => Tetrathionate. 2 Thiosulfate + 2 Ferricytochrome c <=> Tetrathionate + 2 Ferrocytochrome c (R00029, EC 1.8.2.2). Catalysed by thiosulfate dehydrogenase: BSUIS_B0358.
Hydrogen sulfide => L-Cysteine. O-Acetyl-L-serine + Hydrogen sulfide <=> L-Cysteine + Acetate (R00897, EC 2.5.1.47). Catalysed by cysteine synthase: BSUIS_A1097, cysK (BSUIS_A1807).

Modules complete in this genome
Cysteine biosynthesis, serine => cysteine (M00021)
Assimilatory sulfate reduction, sulfate => H2S (M00176)
